EhellemATCC50504 (maureencarey/paradigm): Cofactor and Prosthetic Group Biosynthesis
Organism: an organism or community that the file does not name
33 reactions and 25 genes.
The model file names no subsystems; reactions are grouped by the subsystem or pathway that their identifiers have in BiGG, VMH, KEGG or MetaCyc, so a group may be only a fragment of its pathway.

1. Erythrose 4-phosphate dehydrogenase, EC 1.2.1.72
   D-Erythrose 4-phosphate + H2O + NAD+ → 4-Phospho-D-erythronate + 2 H+ + NADH  (cytosol)
   Genes: EHEL_070770-t26_1-p1

2. Glutamyl-tRNA synthetase, EC 6.1.1.24, 6.1.1.17
   ATP + L-Glutamate + TRNA (Glu) → AMP + L-Glutamyl-tRNA(Glu) + Diphosphate  (cytosol)
   Genes: EHEL_021140-t26_1-p1

3. Glutathione oxidoreductase, EC 1.8.1.7
   Oxidized glutathione + H+ + NADPH → 2 Reduced glutathione + NADP+  (cytosol)
   Genes: EHEL_051510-t26_1-p1

4. GTP cyclohydrolase I, EC 3.5.4.16
   GTP + H2O → 2-Amino-4-hydroxy-6-(erythro-1,2,3-trihydroxypropyl)dihydropteridine triphosphate + Formate + H+  (cytosol)
   Genes: EHEL_050090-t26_1-p1

5. Dihydroneopterin triphosphate pyrophosphatase, EC 3.6.1.67
   2-Amino-4-hydroxy-6-(erythro-1,2,3-trihydroxypropyl)dihydropteridine triphosphate + H2O → Dihydroneopterin monophosphate + H+ + Diphosphate  (cytosol)
   Genes: EHEL_071110-t26_1-p1

6. Dihydroneopterin monophosphate dephosphorylase, EC 3.6.1.-
   Dihydroneopterin monophosphate + H2O → Dihydroneopterin + Phosphate  (cytosol)
   Genes: EHEL_071110-t26_1-p1

7. Molybdopterin synthase sulfurylase
   ATP + H+ + MoaD Protein with carboxylate → MoaD Protein with bound AMP + Diphosphate  (cytosol)
   Genes: EHEL_021270-t26_1-p1 or EHEL_031200-t26_1-p1

8. MoaD sulfuration (nadh, assumed)
   IscS with bound sulfur + MoaD Protein with bound AMP + NADH → AMP + IscS sulfur acceptor protein + MoaD Protein with thiocarboxylate + NAD+  (cytosol)
   Genes: EHEL_111660-t26_1-p1

9. ISC Cysteine desulfuration
   L-Cysteine + IscS sulfur acceptor protein → L-Alanine + IscS with bound sulfur  (cytosol)
   Genes: EHEL_111660-t26_1-p1

10. 8-amino-7-oxononanoate synthase, EC 2.3.1.47
   L-Alanine + Pimeloyl-[acyl-carrier protein] → 8-Amino-7-oxononanoate + Acyl carrier protein + CO2  (cytosol)
   Genes: EHEL_050810-t26_1-p1

11. 8-amino-7-oxononanoate synthase, EC 2.3.1.47
   L-Alanine + H+ + Pimeloyl-CoA → 8-Amino-7-oxononanoate + CO2 + CoA  (cytosol)
   Genes: EHEL_050810-t26_1-p1

12. Alanine transaminase
   L-Alanine + Pyridoxal 5'-phosphate → Pyridoxamine 5'-phosphate + Pyruvate  (cytosol)
   Genes: EHEL_010060-t26_1-p1 or EHEL_011330-t26_1-p1

13. ISC [2Fe-2S] Synthesis
   FADH2 + 2 Fe2+ + 2 IscS with bound sulfur + IscU scaffold protein → FAD + 6 H+ + 2 IscS sulfur acceptor protein + IscU with bound [2Fe-2S] cluster  (cytosol)
   Genes: (EHEL_010370-t26_1-p1 and EHEL_111660-t26_1-p1) or EHEL_010370-t26_1-p1 or EHEL_111660-t26_1-p1

14. ISC [2Fe-2S] Synthesis II
   FADH2 + 2 Fe2+ + 2 IscS with bound sulfur + IscU with bound [2Fe-2S] cluster → FAD + 6 H+ + 2 IscS sulfur acceptor protein + IscU with two bound [2Fe-2S] clusters  (cytosol)
   Genes: (EHEL_010370-t26_1-p1 and EHEL_111660-t26_1-p1) or EHEL_010370-t26_1-p1 or EHEL_111660-t26_1-p1

15. ISC [4Fe-4S] Reduction
   FADH2 + 2 H+ + IscU with two bound [2Fe-2S] clusters → FAD + IscU with bound [4Fe-4S] cluster  (cytosol)
   Genes: EHEL_010370-t26_1-p1

16. ISC [4Fe-4S] Transfer
   4 H+ + IscU with bound [4Fe-4S] cluster → [4Fe-4S] iron-sulfur cluster + IscU scaffold protein  (cytosol)
   Genes: EHEL_010370-t26_1-p1

17. ISC [2Fe-2S] regeneration
   [2Fe-1S] desulfurated iron-sulfur cluster + IscS with bound sulfur + IscU scaffold protein → 4 H+ + IscS sulfur acceptor protein + IscU with bound [2Fe-2S] cluster  (cytosol)
   Genes: (EHEL_010370-t26_1-p1 and EHEL_111660-t26_1-p1) or EHEL_010370-t26_1-p1 or EHEL_111660-t26_1-p1

18. ISC [2Fe-2S] Transfer
   4 H+ + IscU with bound [2Fe-2S] cluster → [2Fe-2S] iron-sulfur cluster + IscU scaffold protein  (cytosol)
   Genes: EHEL_010370-t26_1-p1

19. Thiazole phosphate synthesis
   ATP + Dehydroglycine + 1-deoxy-D-xylulose 5-phosphate + H+ + IscS with bound sulfur + NADPH → 4-Methyl-5-(2-phosphoethyl)-thiazole + AMP + CO2 + 2 H2O + IscS sulfur acceptor protein + NADP+ + Diphosphate  (cytosol)
   Genes: EHEL_111660-t26_1-p1

20. NAD kinase, EC 2.7.1.23
   ATP + NAD+ → ADP + H+ + NADP+  (cytosol)
   Genes: EHEL_071040-t26_1-p1

21. Pantothenate synthase, EC 6.3.2.1
   Beta-Alanine + ATP + (R)-Pantoate → AMP + H+ + (R)-Pantothenate + Diphosphate  (cytosol)
   Genes: EHEL_031180-t26_1-p1

22. Thiazole phosphate synthesis
   ATP + L-Cysteine + 1-deoxy-D-xylulose 5-phosphate + L-Tyrosine → 4-Hydroxy-benzyl alcohol + 4-Methyl-5-(2-phosphoethyl)-thiazole + L-Alanine + AMP + CO2 + H2O + H+ + Diphosphate  (cytosol)
   Genes: EHEL_030830-t26_1-p1 or EHEL_111660-t26_1-p1

23. Dihydropteroate synthase, EC 2.5.1.15
   4-Aminobenzoate + 6-hydroxymethyl-dihydropterin pyrophosphate → Dihydropteroate + Diphosphate  (cytosol)
   Genes: EHEL_050080-t26_1-p1

24. Dihydrofolate synthase, EC 6.3.2.17, 6.3.2.12
   ATP + Dihydropteroate + L-Glutamate → ADP + 7,8-Dihydrofolate + H+ + Phosphate  (cytosol)
   Genes: EHEL_050070-t26_1-p1 or EHEL_050080-t26_1-p1 or EHEL_061620-t26_1-p1

25. Dihydrofolate reductase, EC 1.5.1.3
   7,8-Dihydrofolate + H+ + NADPH → NADP+ + 5,6,7,8-Tetrahydrofolate  (cytosol)
   Genes: EHEL_010040-t26_1-p1 or EHEL_010050-t26_1-p1 or EHEL_011350-t26_1-p1

26. Flavin reductase, EC 1.5.1.41, 1.5.1.30
   H+ + NADPH + Riboflavin → NADP+ + Reduced riboflavin  (cytosol)
   Genes: EHEL_050270-t26_1-p1

27. FMN reductase, EC 1.5.1.39, 1.5.1.-, 1.5.1.38
   FMN + H+ + NADPH → Reduced FMN + NADP+  (cytosol)
   Genes: EHEL_050270-t26_1-p1

28. Isopentenyl-diphosphate D-isomerase, EC 5.3.3.2
   Isopentenyl diphosphate → Dimethylallyl diphosphate  (cytosol)
   Genes: EHEL_020160-t26_1-p1

29. Dimethylallyltranstransferase, EC 2.5.1.1
   Dimethylallyl diphosphate + Isopentenyl diphosphate → Geranyl diphosphate + Diphosphate  (cytosol)
   Genes: EHEL_111700-t26_1-p1

30. Geranyltranstransferase, EC 2.5.1.10
   Geranyl diphosphate + Isopentenyl diphosphate → Farnesyl diphosphate + Diphosphate  (cytosol)
   Genes: EHEL_091920-t26_1-p1 or EHEL_111700-t26_1-p1

31. Undecaprenyl diphosphate synthase, EC 2.5.1.31
   Farnesyl diphosphate + 8 Isopentenyl diphosphate → 8 Diphosphate + Undecaprenyl diphosphate  (cytosol)
   Genes: EHEL_091920-t26_1-p1

32. D-alanine transaminase
   D-Alanine + Pyridoxal 5'-phosphate → Pyridoxamine 5'-phosphate + Pyruvate  (cytosol)
   Genes: EHEL_010060-t26_1-p1 or EHEL_011330-t26_1-p1

33. FAD reductase, EC 1.5.1.45, 1.5.1.30
   FAD + H+ + NADPH → FADH2 + NADP+  (cytosol)
   Genes: EHEL_050270-t26_1-p1